One subsystem of Leptolyngbya_sp.O-77 (paromita98/RECONSTRUCTION-OF-GENOME-SCALE-METABOLIC-MODEL), a genome-scale metabolic model of an organism or community that the file does not name: 18 reactions and 2 genes.

1. Tryptamine:oxygen oxidoreductase(deaminating)(flavin-containing), EC 1.4.3.22
   H2O + O2 + Tryptamine -> NH3 + H2O2 + Indoleacetaldehyde  (cytosol)
   Genes: NZ_AP017367_1_2337807_2335879 or NZ_AP017367_1_3913643_3914974
   KEGG R02173; MetaNetX MNXR104952

2. Tyramine:oxygen oxidoreductase(deaminating)(flavin-containing), EC 1.4.3.21, 1.4.3.4, 1.4.3.9
   H2O + O2 + Tyramine -> NH3 + H2O2 + 4-Hydroxyphenylacetaldehyde  (cytosol)
   Genes: NZ_AP017367_1_2337807_2335879 or NZ_AP017367_1_3913643_3914974
   KEGG R02382; MetaNetX MNXR104996

3. Aminoacetone:oxygen oxidoreductase(deaminating)(flavin-containing), EC 1.4.3.21, 1.4.3.4, 1.4.3.9
   H2O + O2 + Aminoacetone -> NH3 + 2-Oxopropanal + H2O2  (cytosol)
   Genes: NZ_AP017367_1_2337807_2335879 or NZ_AP017367_1_3913643_3914974
   KEGG R02529; MetaNetX MNXR95149

4. 4-[(1R)-2-Amino-1-hydroxyethyl]-1,2-benzenediol:oxygen oxidoreductase(deaminating)(flavin-containing), EC 1.4.3.21, 1.4.3.4, 1.4.3.9
   H2O + O2 + Arterenol -> NH3 + H2O2 + 3,4-Dihydroxymandelaldehyde  (cytosol)
   Genes: NZ_AP017367_1_2337807_2335879 or NZ_AP017367_1_3913643_3914974
   KEGG R02532; MetaNetX MNXR94988

5. Phenethylamine:oxygen oxidoreductase (deaminating), EC 1.4.3.21, 1.4.3.4, 1.4.3.9
   H2O + O2 + Phenethylamine -> NH3 + H2O2 + alpha-Tolualdehyde  (cytosol)
   Genes: NZ_AP017367_1_2337807_2335879 or NZ_AP017367_1_3913643_3914974
   KEGG R02613; MetaNetX MNXR102461

6. 5-Hydroxytryptamine:oxygen oxidoreductase(deaminating)(flavin-containing), EC 1.4.3.21, 1.4.3.4, 1.4.3.9
   H2O + O2 + Serotonin -> NH3 + H2O2 + 5-Hydroxyindoleacetaldehyde  (cytosol)
   Genes: NZ_AP017367_1_2337807_2335879 or NZ_AP017367_1_3913643_3914974
   KEGG R02908; MetaNetX MNXR95082

7. 4-[(1R)-1-Hydroxy-2-(methylamino)ethyl]-1,2-benzenediol:oxygen oxidoreductase(deaminating)(flavin-containing), EC 1.4.3.21, 1.4.3.4, 1.4.3.9
   H2O + O2 + L-Adrenaline -> H2O2 + Methanamine + 3,4-Dihydroxymandelaldehyde  (cytosol)
   Genes: NZ_AP017367_1_2337807_2335879 or NZ_AP017367_1_3913643_3914974
   KEGG R02919; MetaNetX MNXR107825

8. N-Acetylputrescine:oxygen oxidoreductase(deaminating)(flavin-containing), EC 1.4.3.21, 1.4.3.4, 1.4.3.9
   H2O + O2 + N-Acetylputrescine -> NH3 + H2O2 + N4-Acetylaminobutanal  (cytosol)
   Genes: NZ_AP017367_1_2337807_2335879 or NZ_AP017367_1_3913643_3914974
   KEGG R04025; MetaNetX MNXR95900

9. 4-(2-Aminoethyl)-1,2-benzenediol:oxygen oxidoreductase(deaminating)(flavin-containing), EC 1.4.3.21, 1.4.3.4, 1.4.3.9
   H2O + O2 + Dopamine -> NH3 + H2O2 + Protocatechuatealdehyde  (cytosol)
   Genes: NZ_AP017367_1_2337807_2335879 or NZ_AP017367_1_3913643_3914974
   KEGG R04300; MetaNetX MNXR94989

10. N-Methylhistamine:oxygen oxidoreductase (deaminating) (copper-containing), EC 1.4.3.21, 1.4.3.4, 1.4.3.9
   H2O + O2 + 3-Methylhistamine -> NH3 + H2O2 + Methylimidazoleacetaldehyde  (cytosol)
   Genes: NZ_AP017367_1_2337807_2335879 or NZ_AP017367_1_3913643_3914974
   KEGG R04674; MetaNetX MNXR109037

11. 3-Methoxytyramine:oxygen oxidoreductase (deaminating) (copper-containing), EC 1.4.3.21, 1.4.3.4, 1.4.3.9
   H2O + O2 + 3-Methoxytyramine -> NH3 + H2O2 + 3-Methoxy-4-hydroxyphenylacetaldehyde  (cytosol)
   Genes: NZ_AP017367_1_2337807_2335879 or NZ_AP017367_1_3913643_3914974
   KEGG R04890; MetaNetX MNXR94931

12. L-Normetanephrine:oxygen oxidoreductase (deaminating) (copper-containing), EC 1.4.3.21, 1.4.3.4, 1.4.3.9
   H2O + O2 + L-Normetanephrine -> NH3 + H2O2 + 3-Methoxy-4-hydroxyphenylglycolaldehyde  (cytosol)
   Genes: NZ_AP017367_1_2337807_2335879 or NZ_AP017367_1_3913643_3914974
   KEGG R04893; MetaNetX MNXR109198

13. L-Metanephrine:oxygen oxidoreductase (deaminating) (flavin-containing), EC 1.4.3.21, 1.4.3.4, 1.4.3.9
   H2O + O2 + L-Metanephrine -> H2O2 + Methanamine + 3-Methoxy-4-hydroxyphenylglycolaldehyde  (cytosol)
   Genes: NZ_AP017367_1_2337807_2335879 or NZ_AP017367_1_3913643_3914974
   KEGG R04894; MetaNetX MNXR109199

14. 3-Hydroxykynurenamine:oxygen oxidoreductase(deaminating)(flavin-containing), EC 1.4.3.21, 1.4.3.4, 1.4.3.9
   O2 + 3-Hydroxykynurenamine -> NH3 + H2O2 + Quinoline-4,8-diol  (cytosol)
   Genes: NZ_AP017367_1_2337807_2335879 or NZ_AP017367_1_3913643_3914974
   KEGG R04907; MetaNetX MNXR94907

15. 5-Hydroxykynurenamine:oxygen oxidoreductase(deaminating)(flavin-containing), EC 1.4.3.21, 1.4.3.4, 1.4.3.9
   O2 + 5-Hydroxykynurenamine -> NH3 + H2O2 + Quinoline-4,6-diol  (cytosol)
   Genes: NZ_AP017367_1_2337807_2335879 or NZ_AP017367_1_3913643_3914974

16. didemethylcitalopram:oxygen oxidoreductase(deaminating)(flavin-containing), EC 1.4.3.21, 1.4.3.4, 1.4.3.9
   H2O + O2 + Didemethylcitalopram -> NH3 + H2O2 + Citalopram aldehyde  (cytosol)
   Genes: NZ_AP017367_1_2337807_2335879 or NZ_AP017367_1_3913643_3914974
   KEGG R08348; MetaNetX MNXR97217

17. Citalopram:oxygen oxidoreductase(deaminating)(flavin-containing), EC 1.4.3.21, 1.4.3.4, 1.4.3.9
   H2O + O2 + Citalopram -> H2O2 + (CH3)2NH + Citalopram aldehyde  (cytosol)
   Genes: NZ_AP017367_1_2337807_2335879 or NZ_AP017367_1_3913643_3914974
   KEGG R08346; MetaNetX MNXR111897

18. Demethylcitalopram:oxygen oxidoreductase(deaminating)(flavin-containing), EC 1.4.3.21, 1.4.3.4, 1.4.3.9
   H2O + O2 + Demethylcitalopram -> H2O2 + Methanamine + Citalopram aldehyde  (cytosol)
   Genes: NZ_AP017367_1_2337807_2335879 or NZ_AP017367_1_3913643_3914974
   KEGG R08347; MetaNetX MNXR111898

Subsystem: L-tryptophan degradation VI (via tryptamine)